# Metabolic pathways - Staphylococcus aureus subsp. aureus Mu3 (MRSA/hetero-VISA) (part 4 of 6)
KEGG pathway saw01100
Organism: Staphylococcus aureus subsp. aureus Mu3 (MRSA/hetero-VISA) (Prokaryotes > Bacteria > Bacilli > Staphylococcus)
Projected from a reference pathway through KEGG orthologs, so not all of it need apply to this organism.

Assimilatory nitrate reduction, nitrate => ammonia (module M00531, partly present):
2) Nitrite <=> Ammonia. Ammonia + 3 NAD+ + 2 H2O <=> Nitrite + 3 NADH + 3 H+ (R00787, EC 1.7.1.4). Catalysed by nitrite reductase [NAD(P)H] small subunit: nasE (SAHV_2383); nitrite reductase [NAD(P)H] large subunit: nasD (SAHV_2384). Alternatively: Ammonia + 3 NADP+ + 2 H2O <=> Nitrite + 3 NADPH + 3 H+ (R00789, EC 1.7.1.4). Catalysed by nitrite reductase [NAD(P)H] small subunit: nasE; nitrite reductase [NAD(P)H] large subunit: nasD.

Acylglycerol degradation (module M00098, partly present):
1) Triacylglycerol <=> 1,2-Diacyl-sn-glycerol. Triacylglycerol + H2O <=> 1,2-Diacyl-sn-glycerol + Fatty acid (R02250, EC 3.1.1.3). Catalysed by triacylglycerol lipase: geh (SAHV_0317), lip (SAHV_2655).
2) 1,2-Diacyl-sn-glycerol <=> 1-Acylglycerol. 1,2-Diacyl-sn-glycerol + H2O <=> 1-Acylglycerol + Fatty acid (R02687, EC 3.1.1.3). Catalysed by triacylglycerol lipase: geh, lip.
3) 1-Acylglycerol <=> Glycerol. Reaction R01351. No gene is listed for this step.

Galactose degradation, Leloir pathway, galactose => alpha-D-glucose-1P (module M00632, partly present):
1) D-Galactose <=> alpha-D-Galactose (R10619, EC 5.1.3.3). Catalysed by aldose 1-epimerase: SAHV_2322.
2) alpha-D-Galactose <=> alpha-D-Galactose 1-phosphate. Reaction R01092. No gene is listed for this step.
3) alpha-D-Galactose 1-phosphate + UDP-glucose <=> UDP-alpha-D-galactose + D-Glucose 1-phosphate. Reaction R00955. No gene is listed for this step.
4) UDP-alpha-D-galactose <=> UDP-glucose. UDP-glucose <=> UDP-alpha-D-galactose (R00291, EC 5.1.3.2). Catalysed by UDP-glucose 4-epimerase: SAHV_0127.

Further reactions:
(S)-3-Hydroxyhexadecanoyl-CoA <=> 3-Oxopalmitoyl-CoA. (S)-3-Hydroxyhexadecanoyl-CoA + NAD+ <=> 3-Oxopalmitoyl-CoA + NADH + H+ (R04737, EC 1.1.1.35). Catalysed by 3-hydroxyacyl-CoA dehydrogenase: SAHV_0231.
3-Oxopalmitoyl-CoA <=> Tetradecanoyl-CoA + Acetyl-CoA. Tetradecanoyl-CoA + Acetyl-CoA <=> CoA + 3-Oxopalmitoyl-CoA (R03991, EC 2.3.1.16). Catalysed by acetyl-CoA acyltransferase: SAHV_0230.
(S)-3-Hydroxytetradecanoyl-CoA <=> 3-Oxotetradecanoyl-CoA. (S)-3-Hydroxytetradecanoyl-CoA + NAD+ <=> 3-Oxotetradecanoyl-CoA + NADH (R04739, EC 1.1.1.35). Catalysed by 3-hydroxyacyl-CoA dehydrogenase: SAHV_0231.
3-Oxotetradecanoyl-CoA <=> Lauroyl-CoA + Acetyl-CoA. Lauroyl-CoA + Acetyl-CoA <=> CoA + 3-Oxotetradecanoyl-CoA (R03858, EC 2.3.1.16). Catalysed by acetyl-CoA acyltransferase: SAHV_0230.
(S)-3-Hydroxydodecanoyl-CoA <=> 3-Oxododecanoyl-CoA. (S)-3-Hydroxydodecanoyl-CoA + NAD+ <=> 3-Oxododecanoyl-CoA + NADH + H+ (R04741, EC 1.1.1.35). Catalysed by 3-hydroxyacyl-CoA dehydrogenase: SAHV_0231.
3-Oxododecanoyl-CoA <=> Decanoyl-CoA + Acetyl-CoA. Decanoyl-CoA + Acetyl-CoA <=> CoA + 3-Oxododecanoyl-CoA (R04742, EC 2.3.1.16). Catalysed by acetyl-CoA acyltransferase: SAHV_0230.
(S)-Hydroxydecanoyl-CoA <=> 3-Oxodecanoyl-CoA. (S)-Hydroxydecanoyl-CoA + NAD+ <=> 3-Oxodecanoyl-CoA + NADH + H+ (R04743, EC 1.1.1.35). Catalysed by 3-hydroxyacyl-CoA dehydrogenase: SAHV_0231.
3-Oxodecanoyl-CoA <=> Octanoyl-CoA + Acetyl-CoA. Octanoyl-CoA + Acetyl-CoA <=> CoA + 3-Oxodecanoyl-CoA (R03778, EC 2.3.1.16). Catalysed by acetyl-CoA acyltransferase: SAHV_0230.
(S)-3-Hydroxyoctanoyl-CoA <=> 3-Oxooctanoyl-CoA. (S)-3-Hydroxyoctanoyl-CoA + NAD+ <=> 3-Oxooctanoyl-CoA + NADH + H+ (R04745, EC 1.1.1.35). Catalysed by 3-hydroxyacyl-CoA dehydrogenase: SAHV_0231.
3-Oxooctanoyl-CoA <=> Hexanoyl-CoA + Acetyl-CoA. Hexanoyl-CoA + Acetyl-CoA <=> CoA + 3-Oxooctanoyl-CoA (R04747, EC 2.3.1.16). Catalysed by acetyl-CoA acyltransferase: SAHV_0230.
(S)-Hydroxyhexanoyl-CoA <=> 3-Oxohexanoyl-CoA. (S)-Hydroxyhexanoyl-CoA + NAD+ <=> 3-Oxohexanoyl-CoA + NADH + H+ (R04748, EC 1.1.1.35). Catalysed by 3-hydroxyacyl-CoA dehydrogenase: SAHV_0231.
3-Oxohexanoyl-CoA <=> Butanoyl-CoA + Acetyl-CoA. Acetyl-CoA + Butanoyl-CoA <=> CoA + 3-Oxohexanoyl-CoA (R01177, EC 2.3.1.16, 2.3.1.9). Catalysed by acetyl-CoA C-acetyltransferase: SAHV_0351, vraB; acetyl-CoA acyltransferase: SAHV_0230.
(S)-3-Hydroxybutanoyl-CoA <=> Acetoacetyl-CoA. (S)-3-Hydroxybutanoyl-CoA + NAD+ <=> Acetoacetyl-CoA + NADH + H+ (R01975, EC 1.1.1.35). Catalysed by 3-hydroxyacyl-CoA dehydrogenase: SAHV_0231.
Propenoyl-CoA <=> Propanoyl-CoA. Propanoyl-CoA + NADP+ <=> Propenoyl-CoA + NADPH + H+ (R00919, EC 1.3.1.-). Catalysed by acrylyl-CoA reductase (NADPH): SAHV_2354.
Catechol <=> 2-Hydroxymuconate semialdehyde. Catechol + Oxygen <=> 2-Hydroxymuconate semialdehyde (R00816, EC 1.13.11.2). Catalysed by catechol 2,3-dioxygenase: SAHV_1184, SAHV_2506.
2-Hydroxymuconate <=> gamma-Oxalocrotonate (R03966, EC 5.3.2.6). Catalysed by 4-oxalocrotonate tautomerase: graC (SAHV_1351).
Acetaldehyde <=> Acetyl-CoA. Acetaldehyde + CoA + NAD+ <=> Acetyl-CoA + NADH + H+ (R00228, EC 1.2.1.10). Catalysed by acetaldehyde dehydrogenase / alcohol dehydrogenase: adhE (SAHV_0147).
4-Methylcatechol <=> 2-Hydroxy-5-methyl-cis,cis-muconic semialdehyde. 4-Methylcatechol + Oxygen <=> 2-Hydroxy-5-methyl-cis,cis-muconic semialdehyde (R05295, EC 1.13.11.2). Catalysed by catechol 2,3-dioxygenase: SAHV_1184, SAHV_2506.
2-Hydroxy-5-methyl-cis,cis-muconate <=> 2-Oxo-5-methyl-cis-muconate (R05389, EC 5.3.2.6). Catalysed by 4-oxalocrotonate tautomerase: graC.
3-Oxo-OPC8-CoA <=> OPC6-CoA. OPC6-CoA + Acetyl-CoA <=> CoA + 3-Oxo-OPC8-CoA (R07891, EC 2.3.1.16). Catalysed by acetyl-CoA acyltransferase: SAHV_0230.
3-Oxo-OPC6-CoA <=> OPC4-CoA. OPC4-CoA + Acetyl-CoA <=> CoA + 3-Oxo-OPC6-CoA (R07895, EC 2.3.1.16). Catalysed by acetyl-CoA acyltransferase: SAHV_0230.
3-Oxo-OPC4-CoA <=> (+)-7-Isojasmonic acid CoA. (+)-7-Isojasmonic acid CoA + Acetyl-CoA <=> CoA + 3-Oxo-OPC4-CoA (R07899, EC 2.3.1.16). Catalysed by acetyl-CoA acyltransferase: SAHV_0230.
Pyruvate <=> Oxaloacetate. ATP + Pyruvate + HCO3- <=> ADP + Orthophosphate + Oxaloacetate (R00344, EC 6.4.1.1). Catalysed by pyruvate carboxylase: pycA (SAHV_1106).
2-Oxoglutarate <=> L-Glutamate. L-Glutamate + NADP+ + H2O <=> 2-Oxoglutarate + Ammonia + NADPH + H+ (R00248, EC 1.4.1.13). Catalysed by glutamate synthase (NADPH) large chain: gltB (SAHV_0469); glutamate synthase (NADPH) small chain: gltD (SAHV_0470).
D-Erythrose 4-phosphate + Glycerone phosphate <=> Sedoheptulose 1,7-bisphosphate. Sedoheptulose 1,7-bisphosphate <=> Glycerone phosphate + D-Erythrose 4-phosphate (R01829, EC 4.1.2.13). Catalysed by fructose-bisphosphate aldolase, class I: SAHV_2590; fructose-bisphosphate aldolase, class II: fbaA.
5'-Methylthioadenosine <=> 5-Methylthio-D-ribose. 5'-Methylthioadenosine + H2O <=> Adenine + 5-Methylthio-D-ribose (R01401, EC 3.2.2.9). Catalysed by adenosylhomocysteine nucleosidase: pfs.
5'-Methylthioadenosine <=> S-Methyl-5-thio-D-ribose 1-phosphate. 5'-Methylthioadenosine + Orthophosphate <=> Adenine + S-Methyl-5-thio-D-ribose 1-phosphate (R01402, EC 2.4.2.28). Catalysed by purine-nucleoside/S-methyl-5'-thioadenosine phosphorylase / adenosine deaminase: SAHV_1177.
CTP + D-Ribitol 5-phosphate <=> CDP-ribitol. CTP + D-Ribitol 5-phosphate <=> Diphosphate + CDP-ribitol (R02921, EC 2.7.7.40). Catalysed by D-ribitol-5-phosphate cytidylyltransferase: SAHV_0250, SAHV_0254.
Glutaryl-CoA <=> Crotonoyl-CoA. Glutaryl-CoA + Electron-transferring flavoprotein <=> Crotonoyl-CoA + Reduced electron-transferring flavoprotein + CO2 (R02488, EC 1.3.8.6). Catalysed by glutaryl-CoA dehydrogenase: SAHV_0232.
Hydroxypyruvate <=> D-Glycerate. D-Glycerate + NAD+ <=> Hydroxypyruvate + NADH + H+ (R01388, EC 1.1.1.26). Catalysed by glyoxylate reductase: SAHV_0925.
D-Glycerate <=> 2-Phospho-D-glycerate. D-Glycerate + ATP <=> 2-Phospho-D-glycerate + ADP (R08572, EC 2.7.1.165). Catalysed by glycerate 2-kinase: SAHV_0739, SAHV_2416.
2-Phosphoglycolate <=> Glycolate. 2-Phosphoglycolate + H2O <=> Glycolate + Orthophosphate (R01334, EC 3.1.3.18). Catalysed by phosphoglycolate phosphatase: SAHV_0553, SAHV_0570.
Uridine <=> alpha-D-Ribose 1-phosphate. Uridine + Orthophosphate <=> Uracil + alpha-D-Ribose 1-phosphate (R01876, EC 2.4.2.2). Catalysed by pyrimidine-nucleoside phosphorylase: pdp (SAHV_2120).
Guanosine <=> alpha-D-Ribose 1-phosphate. Guanosine + Orthophosphate <=> Guanine + alpha-D-Ribose 1-phosphate (R02147, EC 2.4.2.1). Catalysed by purine-nucleoside phosphorylase: pnp (SAHV_0135), deoD (SAHV_2122); purine-nucleoside/S-methyl-5'-thioadenosine phosphorylase / adenosine deaminase: SAHV_1177.
Adenylyl-[sulfur-carrier protein] <=> Thiocarboxy-[sulfur-carrier protein]. [Enzyme]-S-sulfanylcysteine + Adenylyl-[sulfur-carrier protein] + Reduced acceptor <=> AMP + Thiocarboxy-[sulfur-carrier protein] + [Enzyme]-cysteine + Acceptor (R07461, EC 2.8.1.4). Catalysed by tRNA uracil 4-sulfurtransferase: SAHV_1701.
4-Amino-5-hydroxymethyl-2-methylpyrimidine diphosphate + 2-(2-Carboxy-4-methylthiazol-5-yl)ethyl phosphate <=> Thiamin monophosphate. 4-Amino-5-hydroxymethyl-2-methylpyrimidine diphosphate + 2-(2-Carboxy-4-methylthiazol-5-yl)ethyl phosphate <=> Thiamin monophosphate + Diphosphate + CO2 (R10712, EC 2.5.1.3). Catalysed by thiamine-phosphate pyrophosphorylase: thiE.
2-Methoxy-6-all-trans-polyprenyl-1,4-benzoquinol <=> 5-Methoxy-2-methyl-3-(all-trans-polyprenyl)benzene-1,4-diol. S-Adenosyl-L-methionine + 2-Methoxy-6-all-trans-polyprenyl-1,4-benzoquinol <=> S-Adenosyl-L-homocysteine + 5-Methoxy-2-methyl-3-(all-trans-polyprenyl)benzene-1,4-diol (R09737, EC 2.1.1.201). Catalysed by demethylmenaquinone methyltransferase / 2-methoxy-6-polyprenyl-1,4-benzoquinol methylase: gerCB.
Xylitol <=> D-Xylulose. Xylitol + NAD+ <=> D-Xylulose + NADH + H+ (R01896, EC 1.1.1.14). Catalysed by L-iditol 2-dehydrogenase: SAHV_0247, SAHV_0249.
N-Succinyl-LL-2,6-diaminoheptanedioate <=> LL-2,6-Diaminoheptanedioate. N-Succinyl-LL-2,6-diaminoheptanedioate + H2O <=> Succinate + LL-2,6-Diaminoheptanedioate (R02734, EC 3.5.1.18). Catalysed by succinyl-diaminopimelate desuccinylase: SAHV_1737, SAHV_1992.
3-Oxoadipyl-CoA <=> Succinyl-CoA. Succinyl-CoA + Acetyl-CoA <=> CoA + 3-Oxoadipyl-CoA (R00829, EC 2.3.1.16). Catalysed by acetyl-CoA acyltransferase: SAHV_0230.
Nicotinate D-ribonucleotide <=> Deamino-NAD+. ATP + Nicotinate D-ribonucleotide <=> Diphosphate + Deamino-NAD+ (R03005, EC 2.7.7.18). Catalysed by nicotinate-nucleotide adenylyltransferase: SAHV_1581.
Deamino-NAD+ <=> NAD+. ATP + Deamino-NAD+ + Ammonia <=> AMP + Diphosphate + NAD+ (R00189, EC 6.3.1.5). Catalysed by NAD+ synthase: nadE (SAHV_1897).
L-Leucine <=> 4-Methyl-2-oxopentanoate. L-Leucine + 2-Oxoglutarate <=> 4-Methyl-2-oxopentanoate + L-Glutamate (R01090, EC 2.6.1.42). Catalysed by branched-chain amino acid aminotransferase: ilvE.
4-Methyl-2-oxopentanoate + Thiamin diphosphate <=> 3-Methyl-1-hydroxybutyl-ThPP + CO2 (R07601, EC 1.2.4.4). Catalysed by 2-oxoisovalerate dehydrogenase E1 component subunit alpha: bfmBAA (SAHV_1505); 2-oxoisovalerate dehydrogenase E1 component subunit beta: bfmBAB (SAHV_1504).
3-Methyl-1-hydroxybutyl-ThPP + Enzyme N6-(lipoyl)lysine <=> [Dihydrolipoyllysine-residue (2-methylpropanoyl)transferase] S-(3-methylbutanoyl)dihydrolipoyllysine + Thiamin diphosphate (R07602, EC 1.2.4.4). Catalysed by 2-oxoisovalerate dehydrogenase E1 component subunit alpha: bfmBAA; 2-oxoisovalerate dehydrogenase E1 component subunit beta: bfmBAB.
[Dihydrolipoyllysine-residue (2-methylpropanoyl)transferase] S-(3-methylbutanoyl)dihydrolipoyllysine <=> 3-Methylbutanoyl-CoA + Enzyme N6-(dihydrolipoyl)lysine. 3-Methylbutanoyl-CoA + Enzyme N6-(dihydrolipoyl)lysine <=> CoA + [Dihydrolipoyllysine-residue (2-methylpropanoyl)transferase] S-(3-methylbutanoyl)dihydrolipoyllysine (R04097, EC 2.3.1.168). Catalysed by 2-oxoisovalerate dehydrogenase E2 component (dihydrolipoyl transacylase): bmfBB (SAHV_1503).
D-Fructose 6-phosphate <=> D-Mannose 6-phosphate. D-Mannose 6-phosphate <=> D-Fructose 6-phosphate (R00772, EC 5.3.1.8). Catalysed by mannose-6-phosphate isomerase: SAHV_2127, pmi (SAHV_2626).
4-(Cytidine 5'-diphospho)-2-C-methyl-D-erythritol <=> 2-Phospho-4-(cytidine 5'-diphospho)-2-C-methyl-D-erythritol. 4-(Cytidine 5'-diphospho)-2-C-methyl-D-erythritol + ATP <=> 2-Phospho-4-(cytidine 5'-diphospho)-2-C-methyl-D-erythritol + ADP (R05634, EC 2.7.1.148). Catalysed by 4-diphosphocytidyl-2-C-methyl-D-erythritol kinase: SAHV_0492.
Anthraniloyl-CoA <=> 2-Methylquinolin-4-ol. Anthraniloyl-CoA + 2 Malonyl-CoA <=> 2-Methylquinolin-4-ol + 3 CO2 + 3 CoA (R12049, EC 2.3.1.-). Catalysed by acyl carrier protein: hmrB (SAHV_1222).
Indoleglycerol phosphate <=> Indole. Indoleglycerol phosphate <=> Indole + D-Glyceraldehyde 3-phosphate (R02340, EC 4.2.1.20). Catalysed by tryptophan synthase alpha chain: trpA; tryptophan synthase beta chain: trpB.
Acetate <=> Acetyl-CoA. ATP + Acetate + CoA <=> AMP + Diphosphate + Acetyl-CoA (R00235, EC 6.2.1.1). Catalysed by acetyl-CoA synthetase: acsA (SAHV_1719), SAHV_2593.
5,10-Methylenetetrahydrofolate <=> 5-Methyltetrahydrofolate. 5-Methyltetrahydrofolate + NAD+ <=> 5,10-Methylenetetrahydrofolate + NADH + H+ (R07168, EC 1.5.1.54). Catalysed by methionine synthase / methylenetetrahydrofolate reductase (NADH): SAHV_0354.
Adenosine <=> Inosine. Adenosine + H2O <=> Inosine + Ammonia (R01560, EC 3.5.4.4). Catalysed by purine-nucleoside/S-methyl-5'-thioadenosine phosphorylase / adenosine deaminase: SAHV_1177.
Inosine <=> Hypoxanthine. Inosine + Orthophosphate <=> Hypoxanthine + alpha-D-Ribose 1-phosphate (R01863, EC 2.4.2.1). Catalysed by purine-nucleoside phosphorylase: pnp, deoD; purine-nucleoside/S-methyl-5'-thioadenosine phosphorylase / adenosine deaminase: SAHV_1177.
Thiamin monophosphate <=> Thiamine. Thiamin monophosphate + H2O <=> Thiamine + Orthophosphate (R02135, EC 3.1.3.1, 3.1.3.100). Catalysed by alkaline phosphatase: phoB; ribosome biogenesis GTPase / thiamine phosphate phosphatase: SAHV_1211.
Thiamine <=> Thiamin diphosphate. ATP + Thiamine <=> AMP + Thiamin diphosphate (R00619, EC 2.7.6.2). Catalysed by thiamine pyrophosphokinase: SAHV_1213.
UDP-N-acetyl-alpha-D-glucosamine <=> UDP-2-acetamido-4-dehydro-2,6-dideoxyglucose. UDP-N-acetyl-alpha-D-glucosamine <=> UDP-2-acetamido-4-dehydro-2,6-dideoxyglucose + H2O (R10266, EC 4.2.1.135). Catalysed by UDP-N-acetylglucosamine 4,6-dehydratase: capD (SAHV_0151).
2-trans,6-trans-Farnesal <=> Farnesoic acid. 2-trans,6-trans-Farnesal + NAD+ + H2O <=> Farnesoic acid + NADH + H+ (R08146, EC 1.2.1.3). Catalysed by aldehyde dehydrogenase (NAD+): aldA (SAHV_0166), SAHV_2106.
L-Threonine <=> 2-Oxobutanoate. L-Threonine <=> 2-Oxobutanoate + Ammonia (R00996, EC 4.3.1.19). Catalysed by threonine dehydratase: SAHV_1426, ilvA (SAHV_2046).
Pimelate <=> Pimeloyl-CoA. ATP + Pimelate + CoA <=> AMP + Diphosphate + Pimeloyl-CoA (R03209, EC 6.2.1.14). Catalysed by 6-carboxyhexanoate--CoA ligase: SAHV_2407.
7,8-Dihydroneopterin 3'-triphosphate <=> 6-Pyruvoyltetrahydropterin. 7,8-Dihydroneopterin 3'-triphosphate <=> 6-Pyruvoyltetrahydropterin + Triphosphate (R04286, EC 4.2.3.12). Catalysed by 6-pyruvoyltetrahydropterin/6-carboxytetrahydropterin synthase: SAHV_0708.
Ammonia <=> L-Glutamine. ATP + L-Glutamate + Ammonia <=> ADP + Orthophosphate + L-Glutamine (R00253, EC 6.3.1.2). Catalysed by glutamine synthetase: glnA (SAHV_1299).
L-Arginine <=> L-Ornithine + Urea. L-Arginine + H2O <=> L-Ornithine + Urea (R00551, EC 3.5.3.1). Catalysed by arginase: arg (SAHV_2148).
O-Phospho-L-homoserine <=> L-Threonine. O-Phospho-L-homoserine + H2O <=> L-Threonine + Orthophosphate (R01466, EC 4.2.3.1). Catalysed by threonine synthase: thrC (SAHV_1318).
Ascorbate <=> L-Ascorbate 6-phosphate. Protein N(pi)-phospho-L-histidine + Ascorbate <=> Protein histidine + L-Ascorbate 6-phosphate (R07671, EC 2.7.1.194). Catalysed by ascorbate PTS system EIIA or EIIAB component: SAHV_0328; ascorbate PTS system EIIB component: SAHV_0327; ascorbate PTS system EIIC component: SAHV_0326.
L-Serine <=> Pyruvate. L-Serine <=> Pyruvate + Ammonia (R00220, EC 4.3.1.17, 4.3.1.19). Catalysed by L-serine dehydratase: SAHV_2514, SAHV_2515; threonine dehydratase: SAHV_1426, ilvA.
3-Aminopropanal <=> beta-Alanine. 3-Aminopropanal + NAD+ + H2O <=> beta-Alanine + NADH + H+ (R00904, EC 1.2.1.3). Catalysed by aldehyde dehydrogenase (NAD+): aldA, SAHV_2106.
8-Amino-7-(carboxyamino)nonanoate <=> Dethiobiotin. 8-Amino-7-(carboxyamino)nonanoate + ATP <=> Dethiobiotin + ADP + Orthophosphate (R12934, EC 6.3.3.3). Catalysed by dethiobiotin synthetase: bioD.
Decaprenol phosphate + UDP-N-acetyl-D-glucosamine <=> GlcNAc-pyrophosphoryldecaprenol. UDP-N-acetyl-D-glucosamine + Decaprenol phosphate <=> UMP + GlcNAc-pyrophosphoryldecaprenol (R12075, EC 2.7.8.35). Catalysed by UDP-GlcNAc:undecaprenyl-phosphate/decaprenyl-phosphate GlcNAc-1-phosphate transferase: llm (SAHV_0744).
1D-myo-Inositol 3-phosphate <=> myo-Inositol. 1D-myo-Inositol 3-phosphate + H2O <=> myo-Inositol + Orthophosphate (R01187, EC 3.1.3.25). Catalysed by myo-inositol-1(or 4)-monophosphatase: SAHV_1099, SAHV_2295.
N4-Acetylaminobutanal <=> 4-Acetamidobutanoate. N4-Acetylaminobutanal + NAD+ + H2O <=> 4-Acetamidobutanoate + NADH + H+ (R05050, EC 1.2.1.3). Catalysed by aldehyde dehydrogenase (NAD+): aldA, SAHV_2106.
Sulfite <=> Hydrogen sulfide. Hydrogen sulfide + 3 NADP+ + 3 H2O <=> Sulfite + 3 NADPH + 3 H+ (R00858, EC 1.8.1.2). Catalysed by sulfite reductase (NADPH) flavoprotein alpha-component: SAHV_2604.
1-Acyl-sn-glycerol 3-phosphate <=> Phosphatidate. Phosphatidate + CoA <=> 1-Acyl-sn-glycerol 3-phosphate + Acyl-CoA (R02241, EC 2.3.1.51). Catalysed by 1-acyl-sn-glycerol-3-phosphate acyltransferase: SAHV_1713.
[Lipoyl-carrier protein E2]-N6-octanoyl-L-lysine <=> Enzyme N6-(dihydrolipoyl)lysine. [Lipoyl-carrier protein E2]-N6-octanoyl-L-lysine + [Fe-S] cluster scaffold protein carrying a [4Fe-4S]2+ cluster + 2 S-Adenosyl-L-methionine + 2 Reduced [2Fe-2S] ferredoxin + 8 H+ <=> Enzyme N6-(dihydrolipoyl)lysine + [Fe-S] cluster scaffold protein + 2 Hydrogen sulfide + 4 Fe2+ + 2 L-Methionine + 2 5'-Deoxyadenosine + 2 Oxidized [2Fe-2S] ferredoxin (R12423, EC 2.8.1.8). Catalysed by lipoyl synthase: lipA.
2,5-Dioxopentanoate <=> 2-Oxoglutarate. 2,5-Dioxopentanoate + NADP+ + H2O <=> 2-Oxoglutarate + NADPH + H+ (R00264, EC 1.2.1.3). Catalysed by aldehyde dehydrogenase (NAD+): aldA, SAHV_2106.
3-Phospho-D-glycerate <=> 3-Phosphonooxypyruvate. 3-Phospho-D-glycerate + NAD+ <=> 3-Phosphonooxypyruvate + NADH + H+ (R01513, EC 1.1.1.95). Catalysed by D-3-phosphoglycerate dehydrogenase / 2-oxoglutarate reductase: serA (SAHV_1710).
4-Aminobutanoate <=> Succinate semialdehyde. 4-Aminobutanoate + 2-Oxoglutarate <=> Succinate semialdehyde + L-Glutamate (R01648, EC 2.6.1.19). Catalysed by 4-aminobutyrate aminotransferase: SAHV_2588.
Phosphatidate <=> CDP-diacylglycerol. CTP + Phosphatidate <=> Diphosphate + CDP-diacylglycerol (R01799, EC 2.7.7.41). Catalysed by phosphatidate cytidylyltransferase: cdsA (SAHV_1251).
L-Arogenate <=> L-Phenylalanine. L-Arogenate <=> L-Phenylalanine + H2O + CO2 (R00691, EC 4.2.1.51). Catalysed by prephenate dehydratase: SAHV_1900.
L-Glutamate 5-semialdehyde <=> L-Glutamate. L-Glutamate 5-semialdehyde + NADP+ + H2O <=> L-Glutamate + NADPH + H+ (R13148, EC 1.2.1.88). Catalysed by 1-pyrroline-5-carboxylate dehydrogenase: rocA (SAHV_2538).
Nitrate <=> Nitrite. Nitrate + Hydroquinone <=> Nitrite + Quinone + H2O (R09497, EC 1.7.5.1). Catalysed by nitrate reductase / nitrite oxidoreductase, alpha subunit: narG; nitrate reductase / nitrite oxidoreductase, beta subunit: narH; nitrate reductase gamma subunit: narI.
D-Glucose 1-phosphate <=> D-Glucose 6-phosphate (R08639, EC 5.4.2.2). Catalysed by phosphoglucomutase: SAHV_2475.
Hexadecanoic acid <=> Palmitoyl-CoA. ATP + Hexadecanoic acid + CoA <=> AMP + Palmitoyl-CoA + Diphosphate (R01280, EC 6.2.1.3). Catalysed by long-chain-fatty-acid---CoA ligase: SAHV_0233.
D-Ribose 5-phosphate <=> 5-Phospho-alpha-D-ribose 1-diphosphate. ATP + D-Ribose 5-phosphate <=> AMP + 5-Phospho-alpha-D-ribose 1-diphosphate (R01049, EC 2.7.6.1). Catalysed by ribose-phosphate pyrophosphokinase: prs (SAHV_0497).
D-Ribose 5-phosphate + D-Glyceraldehyde 3-phosphate + L-Glutamine <=> Pyridoxal phosphate. D-Ribose 5-phosphate + D-Glyceraldehyde 3-phosphate + L-Glutamine <=> Pyridoxal phosphate + L-Glutamate + 3 H2O + Orthophosphate (R10089, EC 4.3.3.6). Catalysed by pyridoxal 5'-phosphate synthase pdxS subunit: SAHV_0516; pyridoxal 5'-phosphate synthase pdxT subunit: SAHV_0517.
2-Oxoadipate <=> Glutaryl-CoA. 2-Oxoadipate + CoA + NAD+ <=> Glutaryl-CoA + CO2 + NADH + H+ (R01933, EC 1.2.1.-). Catalysed by dihydrolipoyl dehydrogenase: pdhD, SAHV_1506; 2-oxoglutarate dehydrogenase E2 component (dihydrolipoamide succinyltransferase): odhB.
Malonyl-[acyl-carrier protein] + Hexadecanoyl-[acp] <=> 3-Oxostearoyl-[acp]. Hexadecanoyl-[acp] + Malonyl-[acyl-carrier protein] <=> 3-Oxostearoyl-[acp] + Acyl-carrier protein + CO2 (R07762, EC 2.3.1.179). Catalysed by 3-oxoacyl-[acyl-carrier-protein] synthase II: SAHV_0979.
3-Oxostearoyl-[acp] <=> (3R)-3-Hydroxyoctadecanoyl-[acyl-carrier protein]. 3-Oxostearoyl-[acp] + NADPH + H+ <=> (3R)-3-Hydroxyoctadecanoyl-[acyl-carrier protein] + NADP+ (R07763, EC 1.1.1.100). Catalysed by 3-oxoacyl-[acyl-carrier protein] reductase: fabG, SAHV_1270.
(3R)-3-Hydroxyoctadecanoyl-[acyl-carrier protein] <=> (2E)-Octadecenoyl-[acp]. (3R)-3-Hydroxyoctadecanoyl-[acyl-carrier protein] <=> (2E)-Octadecenoyl-[acp] + H2O (R07764, EC 2.3.1.-, 4.2.1.-). Catalysed by 3-hydroxyacyl-[acyl-carrier-protein] dehydratase: SAHV_2083.
(2E)-Octadecenoyl-[acp] <=> Octadecanoyl-[acyl-carrier protein]. (2E)-Octadecenoyl-[acp] + NADH + H+ <=> Octadecanoyl-[acyl-carrier protein] + NAD+ (R07765, EC 1.3.1.9). Catalysed by enoyl-[acyl-carrier protein] reductase I: fabI.
Octanoic acid <=> [Lipoyl-carrier protein E2]-N6-octanoyl-L-lysine. ATP + Octanoic acid + Lipoyl-carrier protein E2 <=> [Lipoyl-carrier protein E2]-N6-octanoyl-L-lysine + AMP + Diphosphate (R12429, EC 6.3.1.20). Catalysed by lipoate---protein ligase: SAHV_0324, SAHV_1021.
Retinol <=> Retinal. Retinol + NAD+ <=> Retinal + NADH + H+ (R02124, EC 1.1.1.1). Catalysed by alcohol dehydrogenase, propanol-preferring: adh1 (SAHV_0603).
CoA <=> Acyl-carrier protein. CoA + Apo-[acyl-carrier protein] <=> Adenosine 3',5'-bisphosphate + Acyl-carrier protein (R01625, EC 2.7.8.7). Catalysed by holo-[acyl-carrier protein] synthase: dpj (SAHV_2056).
3-Oxopropanoate <=> beta-Alanine. beta-Alanine + 2-Oxoglutarate <=> 3-Oxopropanoate + L-Glutamate (R00908, EC 2.6.1.19). Catalysed by 4-aminobutyrate aminotransferase: SAHV_2588.
Propanoyl-CoA <=> Propanoyl phosphate. Propanoyl-CoA + Orthophosphate <=> Propanoyl phosphate + CoA (R00921, EC 2.3.1.8). Catalysed by phosphate acetyltransferase: pta.
Propanoyl-CoA <=> 2-Methylacetoacetyl-CoA. Propanoyl-CoA + Acetyl-CoA <=> CoA + 2-Methylacetoacetyl-CoA (R00927, EC 2.3.1.16). Catalysed by acetyl-CoA acyltransferase: SAHV_0230.
Propanoyl-CoA <=> Enzyme N6-(S-propyldihydrolipoyl)lysine. Propanoyl-CoA + Enzyme N6-(dihydrolipoyl)lysine <=> CoA + Enzyme N6-(S-propyldihydrolipoyl)lysine (R10998, EC 2.3.1.168). Catalysed by 2-oxoisovalerate dehydrogenase E2 component (dihydrolipoyl transacylase): bmfBB.
L-Glutamate <=> L-Glutamine. L-Glutamine + H2O <=> L-Glutamate + Ammonia (R00256, EC 3.5.1.2, 6.3.5.5). Catalysed by carbamoyl-phosphate synthase large subunit: pyrAB; carbamoyl-phosphate synthase small subunit: pyrAA; phosphoribosylformylglycinamidine synthase subunit PurQ / glutaminase: purQ.
2-Oxoglutaramate <=> 2-Oxoglutarate. 2-Oxoglutaramate + H2O <=> 2-Oxoglutarate + Ammonia (R00269, EC 3.5.1.3). Catalysed by omega-amidase: SAHV_2019.
L-Glutamate <=> D-Glutamate (R00260, EC 5.1.1.3). Catalysed by glutamate racemase: murI (SAHV_1141).
2-Oxoglutarate <=> L-Glutamate. 2 L-Glutamate + NADP+ <=> L-Glutamine + 2-Oxoglutarate + NADPH + H+ (R00114, EC 1.4.1.13). Catalysed by glutamate synthase (NADPH) large chain: gltB; glutamate synthase (NADPH) small chain: gltD.
L-Glutamate <=> (S)-1-Pyrroline-5-carboxylate. (S)-1-Pyrroline-5-carboxylate + NAD+ + 2 H2O <=> L-Glutamate + NADH + H+ (R00707, EC 1.2.1.88). Catalysed by 1-pyrroline-5-carboxylate dehydrogenase: rocA.
2-Oxoglutarate <=> L-Glutamate. L-Glutamate + NAD+ + H2O <=> 2-Oxoglutarate + Ammonia + NADH + H+ (R00243, EC 1.4.1.2). Catalysed by glutamate dehydrogenase: gudB (SAHV_0953).
L-erythro-4-Hydroxyglutamate <=> L-1-Pyrroline-3-hydroxy-5-carboxylate. L-1-Pyrroline-3-hydroxy-5-carboxylate + NAD+ + 2 H2O <=> L-erythro-4-Hydroxyglutamate + NADH + H+ (R04444, EC 1.2.1.88). Catalysed by 1-pyrroline-5-carboxylate dehydrogenase: rocA.
L-erythro-4-Hydroxyglutamate <=> L-1-Pyrroline-3-hydroxy-5-carboxylate. L-1-Pyrroline-3-hydroxy-5-carboxylate + NADP+ + 2 H2O <=> L-erythro-4-Hydroxyglutamate + NADPH + H+ (R04445, EC 1.2.1.88). Catalysed by 1-pyrroline-5-carboxylate dehydrogenase: rocA.
L-erythro-4-Hydroxyglutamate <=> L-4-Hydroxyglutamate semialdehyde. L-erythro-4-Hydroxyglutamate + NADH + H+ <=> L-4-Hydroxyglutamate semialdehyde + NAD+ + H2O (R05051, EC 1.2.1.88). Catalysed by 1-pyrroline-5-carboxylate dehydrogenase: rocA.
(4R)-4-Hydroxy-2-oxoglutarate <=> L-erythro-4-Hydroxyglutamate. D-Aspartate + (4R)-4-Hydroxy-2-oxoglutarate <=> Oxaloacetate + L-erythro-4-Hydroxyglutamate (R05053, EC 2.6.1.21). Catalysed by D-alanine transaminase: SAHV_1736.
Pyridoxine <=> Pyridoxine phosphate. ATP + Pyridoxine <=> ADP + Pyridoxine phosphate (R01909, EC 2.7.1.35). Catalysed by pyridoxine kinase: SAHV_0578.
Glycine <=> L-2-Amino-3-oxobutanoic acid. Acetyl-CoA + Glycine <=> CoA + L-2-Amino-3-oxobutanoic acid (R00371, EC 2.3.1.29). Catalysed by glycine C-acetyltransferase: SAHV_0548.
Glycine <=> L-Threonine. L-Threonine <=> Glycine + Acetaldehyde (R00751, EC 4.1.2.48). Catalysed by threonine aldolase: SAHV_1304.
Ammonia <=> Carbamoyl phosphate. ATP + Ammonia + HCO3- <=> ADP + Carbamoyl phosphate + H2O (R00150, EC 2.7.2.2). Catalysed by carbamate kinase: SAHV_1160, arcC (SAHV_2616).
Acetate <=> Acetyl adenylate. ATP + Acetate <=> Diphosphate + Acetyl adenylate (R00316, EC 6.2.1.1). Catalysed by acetyl-CoA synthetase: acsA, SAHV_2593.
Acetyl adenylate <=> Acetyl-CoA. Acetyl adenylate + CoA <=> AMP + Acetyl-CoA (R00236, EC 6.2.1.1). Catalysed by acetyl-CoA synthetase: acsA, SAHV_2593.
Acetaldehyde <=> Acetate. Acetaldehyde + NAD+ + H2O <=> Acetate + NADH + H+ (R00710, EC 1.2.1.3). Catalysed by aldehyde dehydrogenase (NAD+): aldA, SAHV_2106.
(S)-Lactate <=> Lactoyl-CoA. Lactoyl-CoA + Propanoate <=> (S)-Lactate + Propanoyl-CoA (R01449, EC 2.8.3.1). Catalysed by propionate CoA-transferase: SAHV_0234.
(R)-Lactate <=> Methylglyoxal. (R)-Lactate <=> Methylglyoxal + H2O (R09796, EC 4.2.1.130). Catalysed by D-lactate dehydratase / protein deglycase: SAHV_0549.
Pyruvate <=> Acetyl phosphate. Pyruvate + Orthophosphate + Oxygen <=> Acetyl phosphate + Hydrogen peroxide + CO2 (R00207, EC 1.2.3.3). Catalysed by pyruvate oxidase: SAHV_2523.
Acetyl phosphate <=> Acetate. Acetyl phosphate + H2O <=> Acetate + Orthophosphate (R00317, EC 3.6.1.7). Catalysed by acylphosphatase: SAHV_1392.
Pyruvate <=> Acetyl-CoA. Acetyl-CoA + Formate <=> CoA + Pyruvate (R00212, EC 2.3.1.54). Catalysed by formate C-acetyltransferase: pflB (SAHV_0225).
Pyruvate <=> (S)-Lactate. (S)-Lactate + NAD+ <=> Pyruvate + NADH + H+ (R00703, EC 1.1.1.27). Catalysed by L-lactate dehydrogenase: lctE (SAHV_0240), SAHV_2586.
Pyruvate <=> (R)-Lactate. (R)-Lactate + NAD+ <=> Pyruvate + NADH + H+ (R00704, EC 1.1.1.28). Catalysed by D-lactate dehydrogenase: ddh (SAHV_2508), SAHV_2543.
Pyruvate <=> L-Cysteine. L-Cysteine + H2O <=> Hydrogen sulfide + Pyruvate + Ammonia (R00782, EC 4.4.1.1, 4.4.1.13). Catalysed by cysteine-S-conjugate beta-lyase: SAHV_0355; cystathionine gamma-lyase / homocysteine desulfhydrase: yrhB.
L-Cystine <=> Thiocysteine. L-Cystine + H2O <=> Pyruvate + Ammonia + Thiocysteine (R02408, EC 4.4.1.1, 4.4.1.13). Catalysed by cysteine-S-conjugate beta-lyase: SAHV_0355; cystathionine gamma-lyase / homocysteine desulfhydrase: yrhB.
Pyruvate <=> D-Alanine. D-Alanine + 2-Oxoglutarate <=> Pyruvate + D-Glutamate (R01148, EC 2.6.1.21). Catalysed by D-alanine transaminase: SAHV_1736.
D-Alanine <=> D-Alanyl-D-alanine. ATP + 2 D-Alanine <=> ADP + Orthophosphate + D-Alanyl-D-alanine (R01150, EC 6.3.2.4). Catalysed by D-alanine-D-alanine ligase: ddlA (SAHV_2068).
D-Alanine <=> O-D-Alanyl-poly(ribitol phosphate). ATP + D-Alanine + Poly(ribitol phosphate) <=> AMP + Diphosphate + O-D-Alanyl-poly(ribitol phosphate) (R02718, EC 6.1.1.13). Catalysed by D-alanine--poly(phosphoribitol) ligase subunit 1: dltA (SAHV_0927); D-alanine--poly(phosphoribitol) ligase subunit 2: dltC (SAHV_0929).
Pyruvate <=> D-Alanine. D-Amino acid + Pyruvate <=> 2-Oxo acid + D-Alanine (R01344, EC 2.6.1.21). Catalysed by D-alanine transaminase: SAHV_1736.
L-Cysteine + [Enzyme]-cysteine <=> [Enzyme]-S-sulfanylcysteine. [Enzyme]-cysteine + L-Cysteine <=> [Enzyme]-S-sulfanylcysteine + L-Alanine (R07460, EC 2.8.1.7). Catalysed by cysteine desulfurase: SAHV_1609, SAHV_1702.
Phosphoenolpyruvate <=> Pyruvate. Nucleoside triphosphate + Pyruvate <=> NDP + Phosphoenolpyruvate (R02320, EC 2.7.1.40). Catalysed by pyruvate kinase: pykA.
Glyoxylate <=> Glycolate. Glycolate + NAD+ <=> Glyoxylate + NADH + H+ (R00717, EC 1.1.1.26). Catalysed by glyoxylate reductase: SAHV_0925.
2-Oxoglutarate <=> Succinyl-CoA. 2-Oxoglutarate + CoA + NAD+ <=> Succinyl-CoA + CO2 + NADH + H+ (R08549, EC 1.2.1.105). Catalysed by 2-oxoglutarate dehydrogenase E1 component: odhA; dihydrolipoyl dehydrogenase: pdhD, SAHV_1506; 2-oxoglutarate dehydrogenase E2 component (dihydrolipoamide succinyltransferase): odhB.
D-Glutamate <=> D-Glutamine. D-Glutamine + H2O <=> D-Glutamate + Ammonia (R01579, EC 3.5.1.2). Catalysed by phosphoribosylformylglycinamidine synthase subunit PurQ / glutaminase: purQ.
2-Hydroxy-6-oxoocta-2,4,7-trienoate <=> 3-Vinylcatechol. 3-Vinylcatechol + Oxygen <=> 2-Hydroxy-6-oxoocta-2,4,7-trienoate (R05404, EC 1.13.11.2). Catalysed by catechol 2,3-dioxygenase: SAHV_1184, SAHV_2506.
(S)-Methylmalonate semialdehyde <=> Methylmalonate. (S)-Methylmalonate semialdehyde + NAD+ + H2O <=> Methylmalonate + NADH + H+ (R03869, EC 1.2.1.3). Catalysed by aldehyde dehydrogenase (NAD+): aldA, SAHV_2106.
